Serinicoccus-marinus (paromita98/RECONSTRUCTION-OF-GENOME-SCALE-METABOLIC-MODEL): guanine and guanosine salvage
Organism: Serinicoccus marinus
18 reactions and 2 genes.

- Phosphate + Adenosine ⇌ Adenine + Ribose 1-phosphate in the cytosol. Adenosine:phosphate alpha-D-ribosyltransferase (EC 2.4.2.1), encoded by NZ_CP043808_1_244614_243925. KEGG R01561; MetaNetX MNXR103343.
- PRPP + Adenine → PPi + H+ + AMP in the cytosol. AMP:diphosphate phospho-D-ribosyltransferase (EC 2.4.2.7), no gene assigned. KEGG R00190; MetaNetX MNXR95482.
- Phosphate + Deoxyadenosine ⇌ Adenine + deoxyribose-1-phosphate in the cytosol. Deoxyadenosine:orthophosphate ribosyltransferase (EC 2.4.2.1), encoded by NZ_CP043808_1_244614_243925. KEGG R02557; MetaNetX MNXR103344.
- Phosphate + Deoxyguanosine ⇌ Guanine + deoxyribose-1-phosphate in the cytosol. Deoxyguanosine:orthophosphate ribosyltransferase (EC 2.4.2.2, 2.4.2.4), encoded by NZ_CP043808_1_2293569_2292340 or NZ_CP043808_1_244614_243925. KEGG R01969; MetaNetX MNXR103346.
- PRPP + Guanine → PPi + H+ + GMP in the cytosol. GMP:diphosphate 5-phospho-alpha-D-ribosyltransferase (EC 2.4.2.7), no gene assigned. KEGG R01229; MetaNetX MNXR100409.
- Phosphate + Guanosine ⇌ Ribose 1-phosphate + Guanine in the cytosol. guanosine:phosphate alpha-D-ribosyltransferase (EC 2.4.2.1), encoded by NZ_CP043808_1_244614_243925. KEGG R02147; MetaNetX MNXR103345.
- Phosphate + Inosine ⇌ Ribose 1-phosphate + HYXN in the cytosol. inosine:phosphate alpha-D-ribosyltransferase (EC 2.4.2.1), encoded by NZ_CP043808_1_244614_243925. KEGG R01863; MetaNetX MNXR103347.
- PRPP + HYXN → PPi + H+ + IMP in the cytosol. IMP:diphosphate phospho-D-ribosyltransferase (EC 2.4.2.8), no gene assigned. KEGG R01132; MetaNetX MNXR100752.
- Phosphate + Deoxyinosine ⇌ HYXN + deoxyribose-1-phosphate in the cytosol. Deoxyinosine:orthophosphate ribosyltransferase (EC 2.4.2.2, 2.4.2.4), encoded by NZ_CP043808_1_2293569_2292340 or NZ_CP043808_1_244614_243925. KEGG R02748; MetaNetX MNXR103348.
- Phosphate + Deoxyuridine ⇌ Uracil + deoxyribose-1-phosphate in the cytosol. deoxyuridine:orthophosphate 2-deoxy-D-ribosyltransferase (EC 2.4.2.2, 2.4.2.4), encoded by NZ_CP043808_1_2293569_2292340 or NZ_CP043808_1_244614_243925. KEGG R02484; MetaNetX MNXR97818.
- Phosphate + Nebularine ⇌ Ribose 1-phosphate + Purine in the cytosol. purine-nucleoside:phosphate ribosyltransferase (EC 2.4.2.1), encoded by NZ_CP043808_1_244614_243925. KEGG R08368; MetaNetX MNXR103350.
- Phosphate + N-Ribosylnicotinamide → H+ + Nicotinamide + Ribose 1-phosphate in the cytosol. N-Ribosylnicotinamide:orthophosphate ribosyltransferase (EC 2.4.2.1), encoded by NZ_CP043808_1_244614_243925. KEGG R02294; MetaNetX MNXR103048.
- Phosphate + Nicotinate D-ribonucleoside → H+ + Ribose 1-phosphate + Niacin in the cytosol. Nicotinate D-ribonucleoside:orthophosphate ribosyltransferase (EC 2.4.2.1), encoded by NZ_CP043808_1_244614_243925. KEGG R02295; MetaNetX MNXR102011.
- Phosphate + Xanthosine → Ribose 1-phosphate + XAN in the cytosol. Xanthosine:orthophosphate ribosyltransferase (EC 2.4.2.1), encoded by NZ_CP043808_1_244614_243925. KEGG R02297; MetaNetX MNXR103349.
- PRPP + XAN → PPi + H+ + XMP in the cytosol. XMP:pyrophosphate phosphoribosyltransferase (EC 2.4.2.8), no gene assigned. KEGG R02142; MetaNetX MNXR105243.
- PRPP + Mercaptopurine ⇌ PPi + 6-Thioinosine 5'-monophosphate in the cytosol. 6-thioinosine 5'-monophosphate:diphosphate phospho-D-ribosyltransferase (EC 2.4.2.8), no gene assigned. KEGG R08237; MetaNetX MNXR95099.
- PRPP + 6-Methylmercaptopurine → PPi + 6-Methylthioinosine-5'-monophosphate in the cytosol. 6-methylthiopurine 5'-monophosphate ribonucleotide:diphosphate phospho-D-ribosyltransferase (EC 2.4.2.8), no gene assigned. KEGG R08238; MetaNetX MNXR111796.
- PRPP + Thioguanine ⇌ PPi + 6-Thioguanosine monophosphate in the cytosol. 6-thioguanosine monophosphate:diphosphate phospho-D-ribosyltransferase (EC 2.4.2.8), no gene assigned. KEGG R08245; MetaNetX MNXR104799.

Genes: NZ_CP043808_1_244614_243925, NZ_CP043808_1_2293569_2292340